Aromatic Compounds Degradation, B Ketoadipate pathway in an organism or community that the file does not name
Subsystem of SRR9220644.asm1 (Gibbons-Lab/2021_microbiome_course_data), a genome-scale metabolic model of an organism or community that the file does not name. It holds 5 reactions and 1 gene.
The model file names no subsystems; reactions are grouped by the subsystem or pathway that their identifiers have in BiGG, VMH, KEGG or MetaCyc, so a group may be only a fragment of its pathway.

- 3,4-Dihydroxybenzoate + O2 -> Cis,cis-Butadiene-1,2,4-tricarboxylate + 2 H+ in the cytosol. Protocatechuate 3 4 dioxygenase (EC 1.13.11.3), no gene assigned. Rhea 10084, 10085; KEGG R01631; MetaNetX MNXR102399.
- Cis,cis-Butadiene-1,2,4-tricarboxylate + H+ -> 4-Carboxymuconolactone in the cytosol. 3 carboxy cis cis muconate cycloisomerase (EC 5.5.1.2), no gene assigned. Rhea 23656, 23657; KEGG R03307; MetaNetX MNXR101765.
- 4-Carboxymuconolactone + H+ -> 5-Oxo-4,5-dihydrofuran-2-acetate + CO2 in the cytosol. 4-CARBOXYMUCONOLACTONE-DECARBOXYLASE-RXN (EC 4.1.1.44), encoded by k141_131_58. KEGG R03470; MetaNetX MNXR94999.
- 5-Oxo-4,5-dihydrofuran-2-acetate + H2O -> 3-Oxoadipate + H+ in the cytosol. 3-oxoadipate enol-lactone hydrolase (EC 3.1.1.24), no gene assigned. Rhea 10184, 10185; KEGG R02991; MetaNetX MNXR102247.
- 3-Oxoadipate + Succinyl-CoA -> 3-Oxoadipyl-CoA + Succinate in the cytosol. 3-oxoadipate CoA-transferase (EC 2.8.3.6), no gene assigned. Rhea 12048, 12049; KEGG R02990; MetaNetX MNXR94940.